Pathway: Nicotinate and nicotinamide metabolism - Xanthomonas oryzae pv. oryzae PXO99A
KEGG pathway xop00760
Organism: Xanthomonas oryzae pv. oryzae PXO99A (Prokaryotes > Bacteria > other Gammaproteobacteria > Xanthomonas)
Genes are placed on KEGG's reference pathway by orthology. The organism may not use every step.
Class: Metabolism > Metabolism of cofactors and vitamins

## NAD biosynthesis, aspartate => quinolinate => NAD (module M00115, partly present)
(1) L-Aspartate => Iminoaspartate. Reaction R00481 or R07410 or R07407. No gene is listed for this step.
(2) Iminoaspartate => Quinolinate. Reaction R04292. No gene is listed for this step.
(3) Quinolinate => Nicotinate D-ribonucleotide. Nicotinate D-ribonucleotide + Diphosphate + CO2 <=> Quinolinate + 5-Phospho-alpha-D-ribose 1-diphosphate (R03348, EC 2.4.2.19). Catalysed by nicotinate-nucleotide pyrophosphorylase (carboxylating): nadC (PXO_01310).
(4) Nicotinate D-ribonucleotide <=> Deamino-NAD+. ATP + Nicotinate D-ribonucleotide <=> Diphosphate + Deamino-NAD+ (R03005, EC 2.7.7.1, 2.7.7.18). Catalysed by nicotinate-nucleotide adenylyltransferase: nadD (PXO_01877); bifunctional NMN adenylyltransferase/nudix hydrolase: PXO_04292.
(5) Deamino-NAD+ => NAD+. ATP + Deamino-NAD+ + L-Glutamine + H2O <=> AMP + Diphosphate + NAD+ + L-Glutamate (R00257, EC 6.3.5.1). Catalysed by NAD+ synthase (glutamine-hydrolysing): PXO_04876.

## Further reactions
- Succinate semialdehyde => Succinate. Succinate semialdehyde + NAD+ + H2O <=> Succinate + NADH + H+ (R00713, EC 1.2.1.16). Catalysed by succinate-semialdehyde dehydrogenase / glutarate-semialdehyde dehydrogenase: yneI (PXO_00454).
- Succinate semialdehyde => Succinate. Succinate semialdehyde + NADP+ + H2O <=> Succinate + NADPH + H+ (R00714, EC 1.2.1.16, 1.2.1.79). Catalysed by succinate-semialdehyde dehydrogenase / glutarate-semialdehyde dehydrogenase: yneI.
- Nicotinate D-ribonucleotide => Nicotinate D-ribonucleoside. Nicotinate D-ribonucleotide + H2O <=> Nicotinate D-ribonucleoside + Orthophosphate (R03346, EC 3.1.3.5). Catalysed by 5'-nucleotidase: PXO_00766; 5'/3'-nucleotidase: surE (PXO_00165).
- Deamino-NAD+ => Nicotinate D-ribonucleotide. Deamino-NAD+ + H2O <=> AMP + Nicotinate D-ribonucleotide (R03004, EC 3.6.1.22, 3.6.1.9). Catalysed by NAD+ diphosphatase: PXO_02952; nucleoside triphosphate diphosphatase: PXO_01650.
- NAD+ => Nicotinamide D-ribonucleotide. NAD+ + H2O <=> AMP + Nicotinamide D-ribonucleotide (R00103, EC 3.6.1.22, 3.6.1.9). Catalysed by NAD+ diphosphatase: PXO_02952; nucleoside triphosphate diphosphatase: PXO_01650.
- Nicotinamide D-ribonucleotide <=> NAD+. ATP + Nicotinamide D-ribonucleotide <=> Diphosphate + NAD+ (R00137, EC 2.7.7.1, 2.7.7.18). Catalysed by nicotinate-nucleotide adenylyltransferase: nadD; bifunctional NMN adenylyltransferase/nudix hydrolase: PXO_04292.
- NAD+ => NADP+. ATP + NAD+ <=> ADP + NADP+ (R00104, EC 2.7.1.23). Catalysed by NAD+ kinase: PXO_00767.
- NAD+ <=> NADP+. NADPH + NAD+ + H+ <=> NADP+ + NADH + H+ (R13176, EC 7.1.1.1). Catalysed by proton-translocating NAD(P)+ transhydrogenase subunit alpha: PXO_04571, PXO_04576; proton-translocating NAD(P)+ transhydrogenase subunit beta: PXO_04570.
- Nicotinamide D-ribonucleotide <=> Nicotinamide. Nicotinamide D-ribonucleotide + Diphosphate <=> Nicotinamide + 5-Phospho-alpha-D-ribose 1-diphosphate (R01271, EC 2.4.2.12). Catalysed by nicotinamide phosphoribosyltransferase: PXO_04293.
- Nicotinamide D-ribonucleotide => Nicotinate D-ribonucleotide. Nicotinamide D-ribonucleotide + H2O <=> Nicotinate D-ribonucleotide + Ammonia (R02322, EC 3.5.1.42). Catalysed by nicotinamide-nucleotide amidase: PXO_00153.
- Nicotinamide D-ribonucleotide => Nicotinamide-beta-riboside. Nicotinamide D-ribonucleotide + H2O <=> Nicotinamide-beta-riboside + Orthophosphate (R02323, EC 3.1.3.5). Catalysed by 5'-nucleotidase: PXO_00766; 5'/3'-nucleotidase: surE.
